Cardiolipin Biosynthesis CL(i-15:0/16:0/a-17:0/22:0) (PW237768)

Organism: Homo sapiens
Category: Metabolic

Summary:
Cardiolipin (CL) is an important component of the inner mitochondrial membrane where it constitutes about 20% of the total lipid composition. It is essential for the optimal function of numerous enzymes that are involved in mitochondrial energy metabolism (Wikipedia). Cardiolipin biosynthesis occurs mainly in the mitochondria, but there also exists an alternative synthesis route for CDP-diacylglycerol that takes place in the endoplasmic reticulum. This second route may supplement this pathway. All membrane-localized enzymes are coloured dark green in the image. First, dihydroxyacetone phosphate (or glycerone phosphate) from glycolysis is used by the cytosolic enzyme glycerol-3-phosphate dehydrogenase [NAD(+)] to synthesize sn-glycerol 3-phosphate. Second, the mitochondrial outer membrane enzyme glycerol-3-phosphate acyltransferase esterifies an acyl-group to the sn-1 position of sn-glycerol 3-phosphate to form 1-acyl-sn-glycerol 3-phosphate (lysophosphatidic acid or LPA). Third, the enzyme 1-acyl-sn-glycerol-3-phosphate acyltransferase converts LPA into phosphatidic acid (PA or 1,2-diacyl-sn-glycerol 3-phosphate) by esterifying an acyl-group to the sn-2 position of the glycerol backbone. PA is then transferred to the inner mitochondrial membrane to continue cardiolipin synthesis. Fourth, magnesium-dependent phosphatidate cytidylyltransferase catalyzes the conversion of PA into CDP-diacylglycerol. Fifth, CDP-diacylglycerol--glycerol-3-phosphate 3-phosphatidyltransferase synthesizes phosphatidylglycerophosphate (PGP). Sixth, phosphatidylglycerophosphatase and protein-tyrosine phosphatase dephosphorylates PGP to form phosphatidylglycerol (PG). Last, cardiolipin synthase catalyzes the synthesis of cardiolipin by transferring a phosphatidyl group from a second CDP-diacylglycerol to PG. It requires a divalent metal cation cofactor.

Proteins:
Glycerol-3-phosphate dehydrogenase [NAD(+)], cytoplasmic (GPD1, P21695); 1-Acyl-sn-glycerol-3-phosphate acyltransferase epsilon (AGPAT5, Q9NUQ2); Phosphatidate cytidylyltransferase 2 (CDS2, O95674); CDP-diacylglycerol--glycerol-3-phosphate 3-phosphatidyltransferase, mitochondrial (PGS1, Q32NB8); Phosphatidylglycerophosphatase and protein-tyrosine phosphatase 1 (PTPMT1, Q8WUK0); Cardiolipin synthase (CRLS1, Q9UJA2); Glycerol-3-phosphate acyltransferase

Genes in the diagram:
GPAM

Metabolites:
Coenzyme A; Cytidine monophosphate; Cytidine triphosphate; Dihydroxyacetone phosphate; Glycerol 3-phosphate; Hydrogen Ion; Isopentadecanoyl-CoA; LysoPA(i-15:0/0:0); NAD; NADH; PA(i-15:0/16:0); PG(16:0/16:0); Phosphate; Pyrophosphate; Water

Reactions among these elements:
1. Dihydroxyacetone phosphate + NADH => Glycerol 3-phosphate + NAD; enzyme: Glycerol-3-phosphate dehydrogenase [NAD(+)], cytoplasmic (GPD1)
2. Isopentadecanoyl-CoA + Glycerol 3-phosphate => Coenzyme A + LysoPA(i-15:0/0:0); enzyme: Glycerol-3-phosphate acyltransferase

References:
PMID 16678169, PMID 21173190, PMID 22409430, PMID 16460752